Pyrimidine metabolism in an organism or community that the file does not name
Subsystem of AAA028P02 (celawson87/reverseEcology), a genome-scale metabolic model of an organism or community that the file does not name. It holds 25 reactions and 20 genes.
The model file names no subsystems; reactions are grouped by the subsystem or pathway that their identifiers have in BiGG, VMH, KEGG or MetaCyc, so a group may be only a fragment of its pathway.

1. ATP:nucleoside-diphosphate phosphatransferase (rxn01678_c), EC 2.7.4.6
   ATP + dUDP <-> ADP + dUTP  (cytosol)
   Genes: AAA028P02_CDS_1023

2. dUTP nucleotidohydrolase (rxn01519_c), EC 3.6.1.19, 3.6.1.23
   H2O + dUTP -> PPi + dUMP  (cytosol)
   Genes: AAA028P02_CDS_1412

3. ATP:nucleoside-diphosphate phosphatransferase (rxn00117_c), EC 2.7.4.6
   ATP + UDP <-> ADP + UTP  (cytosol)
   Genes: AAA028P02_CDS_1023

4. UTP:ammonia ligase(ADP-forming) (rxn00410_c), EC 6.3.4.2
   ATP + NH3 + UTP <-> ADP + Phosphate + CTP + 2 H+  (cytosol)
   Genes: AAA028P02_CDS_1152

5. ATP:nucleoside-diphosphate phosphatransferase (rxn00409_c), EC 2.7.4.6
   ATP + CDP <-> ADP + CTP  (cytosol)
   Genes: AAA028P02_CDS_1023

6. CTP aminohydrolase (rxn00407_c), EC 3.5.4.13
   H2O + CTP + H+ -> NH3 + UTP  (cytosol)
   Genes: AAA028P02_CDS_1120

7. UTP:ammonia ligase(ADP-forming) (rxn00412_c), EC 6.3.4.2
   H2O + ATP + L-Glutamine + UTP -> ADP + Phosphate + L-Glutamate + CTP + 2 H+  (cytosol)
   Genes: AAA028P02_CDS_1152

8. P1,P4-Bis(5'-nucleosyl)-tetraphosphate nucleotidohydrolase (rxn00714_c), EC 3.6.1.17
   H2O + UppppU -> UTP + UMP  (cytosol)
   Genes: AAA028P02_CDS_74

9. ATP:nucleoside-diphosphate phosphatransferase (rxn01673_c), EC 2.7.4.6
   ATP + dCDP <-> ADP + dCTP  (cytosol)
   Genes: AAA028P02_CDS_1023

10. dCTP aminohydrolase (rxn01672_c), EC 3.5.4.13
   H2O + H+ + dCTP -> NH3 + dUTP  (cytosol)
   Genes: AAA028P02_CDS_1120

11. Cytidine aminohydrolase (rxn01368_c), EC 3.5.4.5
   H2O + H+ + Cytidine -> NH3 + Uridine  (cytosol)
   Genes: AAA028P02_CDS_1759

12. (S)-Dihydroorotate:oxygen oxidoreductase (rxn01360_c), EC 1.3.3.1, 1.3.98.1
   O2 + S-Dihydroorotate -> H2O2 + Orotate  (cytosol)
   Genes: AAA028P02_CDS_872

13. Orotidine-5'-phosphate:pyrophosphate phosphoribosyltransferase (rxn01362_c), EC 2.4.2.10
   PRPP + Orotate -> PPi + Orotidylic acid  (cytosol)
   Genes: AAA028P02_CDS_1128

14. Orotidine-5'-phosphate carboxy-lyase (rxn00710_c), EC 4.1.1.23
   H+ + Orotidylic acid -> CO2 + UMP  (cytosol)
   Genes: AAA028P02_CDS_1461

15. ATP:dTMP phosphotransferase (rxn01513_c), EC 2.7.4.12, 2.7.4.13, 2.7.4.9
   ATP + dTMP <-> ADP + dTDP  (cytosol)
   Genes: AAA028P02_CDS_1203

16. ATP:nucleoside-diphosphate phosphatransferase (rxn01512_c), EC 2.7.4.6
   ATP + dTDP <-> ADP + TTP  (cytosol)
   Genes: AAA028P02_CDS_1023

17. (S)-Dihydroorotate amidohydrolase (rxn01465_c), EC 3.5.2.3
   H2O + S-Dihydroorotate <-> H+ + N-Carbamoyl-L-aspartate  (cytosol)
   Genes: AAA028P02_CDS_1457

18. Deoxycytidine aminohydrolase (rxn01800_c), EC 3.5.4.14, 3.5.4.5
   H2O + H+ + Deoxycytidine -> NH3 + Deoxyuridine  (cytosol)
   Genes: AAA028P02_CDS_1759

19. deoxyuridine:orthophosphate 2-deoxy-D-ribosyltransferase (rxn01799_c), EC 2.4.2.1, 2.4.2.23, 2.4.2.3
   Phosphate + H+ + Deoxyuridine <-> Uracil + deoxyribose-1-phosphate  (cytosol)
   Genes: AAA028P02_CDS_1754

20. UMP:pyrophosphate phosphoribosyltransferase (rxn00711_c), EC 2.4.2.9
   Uracil + PRPP -> PPi + UMP  (cytosol)
   Genes: AAA028P02_CDS_1455 and AAA028P02_CDS_1455

21. Uracil hydro-lyase (adding D-ribose 5-phosphate) (rxn00776_c), EC 3.2.-.-, 4.2.1.70
   Uracil + ribose-5-phosphate -> H2O + Pseudouridine 5'-phosphate  (cytosol)
   Genes: (unknown gene and AAA028P02_CDS_1643) or unknown genes and AAA028P02_CDS_1820 and unknown genes

22. Thymidine:orthophosphate deoxyribosyltransferase (rxn01146_c), EC 2.4.2.2, 2.4.2.4
   Phosphate + H+ + Thymidine <-> Thymine + deoxyribose-1-phosphate  (cytosol)
   Genes: AAA028P02_CDS_1758

23. Carbon-dioxide:L-glutamine amido-ligase (ADP-forming, (rxn00414_c), EC 6.3.5.5
   H2O + 2 ATP + L-Glutamine + H2CO3 -> 2 ADP + Phosphate + L-Glutamate + H+ + Carbamoylphosphate  (cytosol)
   Genes: AAA028P02_CDS_1459 and AAA028P02_CDS_1460

24. Carbamoyl-phosphate:L-aspartate carbamoyltransferase (rxn01018_c), EC 2.1.3.2
   L-Aspartate + Carbamoylphosphate -> Phosphate + 2 H+ + N-Carbamoyl-L-aspartate  (cytosol)
   Genes: AAA028P02_CDS_1456

25. TRDR (rxn05289_c), EC 1.6.4.5, 1.8.1.9
   NADPH + H+ + trdox <-> NADP + trdrd  (cytosol)
   Genes: AAA028P02_CDS_1535